A KEGG organism pathway
Organism: Arthrobacter caoxuetaonis (Prokaryotes > Bacteria > Actinomycetota > Arthrobacter)
The steps and any description are KEGG's general ones. This genome's genes are matched to them by orthology.

Reaction sequence 1:
Step 1: ADP => dADP. dADP + Thioredoxin disulfide + H2O <=> Thioredoxin + ADP (R02017, EC 1.17.4.1). Catalysed by ribonucleoside-diphosphate reductase alpha chain: nrdE (NF551_09720), nrdE (NF551_18090); ribonucleoside-diphosphate reductase beta chain: nrdF (NF551_09715), nrdF (NF551_18080).
Step 2: dADP <=> dATP. ATP + dADP <=> ADP + dATP (R01137, EC 2.7.4.6). Catalysed by nucleoside-diphosphate kinase: ndk (NF551_09870).
Step 3: New starting compound: GDP => dGDP. dGDP + Thioredoxin disulfide + H2O <=> GDP + Thioredoxin (R02019, EC 1.17.4.1). Catalysed by ribonucleoside-diphosphate reductase alpha chain: nrdE; ribonucleoside-diphosphate reductase beta chain: nrdF.
Step 4: dGDP <=> dGTP. ATP + dGDP <=> ADP + dGTP (R01857, EC 2.7.4.6). Catalysed by nucleoside-diphosphate kinase: ndk.
Step 5: New starting compound: CDP => dCDP. dCDP + Thioredoxin disulfide + H2O <=> Thioredoxin + CDP (R02024, EC 1.17.4.1). Catalysed by ribonucleoside-diphosphate reductase alpha chain: nrdE; ribonucleoside-diphosphate reductase beta chain: nrdF.
Step 6: dCDP <=> dCTP. ATP + dCDP <=> ADP + dCTP (R02326, EC 2.7.4.6). Catalysed by nucleoside-diphosphate kinase: ndk.
Step 7: New starting compound: UDP <=> dUDP. dUDP + Thioredoxin disulfide + H2O <=> Thioredoxin + UDP (R02018, EC 1.17.4.1). Catalysed by ribonucleoside-diphosphate reductase alpha chain: nrdE; ribonucleoside-diphosphate reductase beta chain: nrdF.
Step 8: dUDP <=> dUTP. ATP + dUDP <=> ADP + dUTP (R02331, EC 2.7.4.6). Catalysed by nucleoside-diphosphate kinase: ndk.

Reaction sequence 2:
Step 1: UDP <=> dUDP. Reaction R02018 (nrdE, nrdF), as in step 7 of reaction sequence 1.
Step 2: dUDP <=> dUTP. Reaction R02331 (ndk), as in step 8 of reaction sequence 1.
Step 3: dUTP => dUMP. dUTP + H2O <=> dUMP + Diphosphate (R02100, EC 3.6.1.23). Catalysed by dUTP diphosphatase: dut (NF551_07125), dut (NF551_17395).
Step 4: dUMP => dTMP. dUMP + 5,10-Methylenetetrahydrofolate <=> Dihydrofolate + dTMP (R02101, EC 2.1.1.45). Catalysed by thymidylate synthase: NF551_13035, NF551_17750.
Step 5: dTMP => dTDP. ATP + dTMP <=> ADP + dTDP (R02094, EC 2.7.4.9). Catalysed by dTMP kinase: tmk (NF551_02370), NF551_15305.
Step 6: dTDP <=> dTTP. ATP + dTDP <=> ADP + dTTP (R02093, EC 2.7.4.6). Catalysed by nucleoside-diphosphate kinase: ndk.

Reaction sequence 3:
Step 1: IMP => Xanthosine 5'-phosphate. IMP + NAD+ + H2O <=> Xanthosine 5'-phosphate + NADH + H+ (R01130, EC 1.1.1.205). Catalysed by IMP dehydrogenase: NF551_12430, guaB (NF551_12435).
Step 2: Xanthosine 5'-phosphate => GMP. ATP + Xanthosine 5'-phosphate + Ammonia <=> AMP + Diphosphate + GMP (R01230, EC 6.3.5.2). Catalysed by GMP synthase (glutamine-hydrolysing): NF551_10345, guaA (NF551_12405). Alternatively: ATP + Xanthosine 5'-phosphate + L-Glutamine + H2O <=> AMP + Diphosphate + GMP + L-Glutamate (R01231, EC 6.3.5.2). Catalysed by GMP synthase (glutamine-hydrolysing): NF551_10345, guaA.
Step 3: GMP <=> GDP. ATP + GMP <=> ADP + GDP (R00332, EC 2.7.4.8). Catalysed by guanylate kinase: gmk (NF551_09115).
Step 4: GDP <=> GTP. ATP + GDP <=> ADP + GTP (R00330, EC 2.7.4.6). Catalysed by nucleoside-diphosphate kinase: ndk.

Reaction sequence 4:
Step 1: UMP <=> UDP. ATP + UMP <=> ADP + UDP (R00158, EC 2.7.4.22). Catalysed by uridylate kinase: pyrH (NF551_05710).
Step 2: UDP <=> UTP. ATP + UDP <=> ADP + UTP (R00156, EC 2.7.4.6). Catalysed by nucleoside-diphosphate kinase: ndk.
Step 3: UTP => CTP. ATP + UTP + Ammonia <=> ADP + Orthophosphate + CTP (R00571, EC 6.3.4.2). Catalysed by CTP synthase: NF551_06390. Alternatively: ATP + UTP + L-Glutamine + H2O <=> ADP + Orthophosphate + CTP + L-Glutamate (R00573, EC 6.3.4.2). Catalysed by CTP synthase: NF551_06390.
Step 4: CTP <=> CDP. ATP + CDP <=> ADP + CTP (R00570, EC 2.7.4.6). Catalysed by nucleoside-diphosphate kinase: ndk.

Reaction sequence 5:
Step 1: IMP => N6-(1,2-Dicarboxyethyl)-AMP. GTP + IMP + L-Aspartate <=> GDP + Orthophosphate + N6-(1,2-Dicarboxyethyl)-AMP (R01135, EC 6.3.4.4). Catalysed by adenylosuccinate synthase: NF551_00870.
Step 2: N6-(1,2-Dicarboxyethyl)-AMP => AMP. N6-(1,2-Dicarboxyethyl)-AMP <=> Fumarate + AMP (R01083, EC 4.3.2.2). Catalysed by adenylosuccinate lyase: purB (NF551_15935).
Step 3: AMP <=> ADP. ATP + AMP <=> 2 ADP (R00127, EC 2.7.4.3). Catalysed by adenylate kinase: NF551_12670.
Step 4: ADP <=> ATP. ATP + NDP <=> ADP + Nucleoside triphosphate (R00331, EC 2.7.4.6). Catalysed by nucleoside-diphosphate kinase: ndk.

Reaction sequence 6 (genes listed for only part of it):
Step 1: AMP => IMP. Reaction R00181. No gene is listed for this step.
Step 2: IMP => Inosine. IMP + H2O <=> Inosine + Orthophosphate (R01126, EC 3.1.3.5). Catalysed by 5'-nucleotidase: NF551_18910; 5'-nucleotidase: NF551_00840.
Step 3: From the substrate of step 1: AMP => Adenosine. AMP + H2O <=> Adenosine + Orthophosphate (R00183, EC 3.1.3.5). Catalysed by 5'-nucleotidase: NF551_18910; 5'-nucleotidase: NF551_00840.
Step 4: Adenosine => Inosine. Adenosine + H2O <=> Inosine + Ammonia (R01560, EC 3.5.4.4). Catalysed by adenosine deaminase: NF551_04535; purine-nucleoside/S-methyl-5'-thioadenosine phosphorylase / adenosine deaminase: NF551_06790.
Step 5: Inosine <=> Hypoxanthine. Inosine + Orthophosphate <=> Hypoxanthine + alpha-D-Ribose 1-phosphate (R01863, EC 2.4.2.1). Catalysed by purine-nucleoside phosphorylase: NF551_05220; purine-nucleoside/S-methyl-5'-thioadenosine phosphorylase / adenosine deaminase: NF551_06790.
Step 6: Hypoxanthine => Xanthine. Reaction R01768 or R01769. No gene is listed for this step.
Step 7: Xanthine => Urate. Reaction R02103 or R02107. No gene is listed for this step.

Reaction sequence 7 (genes listed for only part of it):
Step 1: GMP => Guanosine. GMP + H2O <=> Guanosine + Orthophosphate (R01227, EC 3.1.3.5). Catalysed by 5'-nucleotidase: NF551_18910; 5'-nucleotidase: NF551_00840.
Step 2: Guanosine <=> Guanine. Guanosine + Orthophosphate <=> Guanine + alpha-D-Ribose 1-phosphate (R02147, EC 2.4.2.1). Catalysed by purine-nucleoside phosphorylase: NF551_05220; purine-nucleoside/S-methyl-5'-thioadenosine phosphorylase / adenosine deaminase: NF551_06790.
Step 3: Guanine => Xanthine. Reaction R01676. No gene is listed for this step.
Step 4: Xanthine => Urate. Reaction R02103 or R02107. No gene is listed for this step.

Further reactions:
* Adenine <=> AMP. AMP + Diphosphate <=> Adenine + 5-Phospho-alpha-D-ribose 1-diphosphate (R00190, EC 2.4.2.7). Catalysed by adenine phosphoribosyltransferase: NF551_06325.
* Adenine => Hypoxanthine. Adenine + H2O <=> Hypoxanthine + Ammonia (R01244, EC 3.5.4.2). Catalysed by adenine deaminase: NF551_09270.
* Hypoxanthine => IMP. IMP + Diphosphate <=> Hypoxanthine + 5-Phospho-alpha-D-ribose 1-diphosphate (R01132, EC 2.4.2.8). Catalysed by hypoxanthine phosphoribosyltransferase: hpt (NF551_00450).
* dGTP => Deoxyguanosine. dGTP + H2O <=> Deoxyguanosine + Triphosphate (R01856, EC 3.1.5.1). Catalysed by dGTPase: NF551_05635.
* dGMP => Deoxyguanosine. dGMP + H2O <=> Deoxyguanosine + Orthophosphate (R01968, EC 3.1.3.5). Catalysed by 5'-nucleotidase: NF551_18910; 5'-nucleotidase: NF551_00840.
* Deoxyguanosine <=> Guanine. Deoxyguanosine + Orthophosphate <=> Guanine + 2-Deoxy-D-ribose 1-phosphate (R01969, EC 2.4.2.1). Catalysed by purine-nucleoside phosphorylase: NF551_05220.
* Guanine => GMP. GMP + Diphosphate <=> Guanine + 5-Phospho-alpha-D-ribose 1-diphosphate (R01229, EC 2.4.2.8). Catalysed by hypoxanthine phosphoribosyltransferase: hpt.
* dGMP <=> dGDP. ATP + dGMP <=> ADP + dGDP (R02090, EC 2.7.4.8). Catalysed by guanylate kinase: gmk.
* Cytosine => Uracil. Cytosine + H2O <=> Uracil + Ammonia (R00974, EC 3.5.4.1). Catalysed by cytosine/creatinine deaminase: NF551_03305.
* Uracil => UMP. UMP + Diphosphate <=> Uracil + 5-Phospho-alpha-D-ribose 1-diphosphate (R00966, EC 2.4.2.9). Catalysed by uracil phosphoribosyltransferase: upp (NF551_01855); pyrimidine operon attenuation protein / uracil phosphoribosyltransferase: pyrR (NF551_09155).
* UMP => Uridine. UMP + H2O <=> Uridine + Orthophosphate (R00963, EC 3.1.3.5). Catalysed by 5'-nucleotidase: NF551_18910; 5'-nucleotidase: NF551_00840.
* Uridine => UMP. ATP + Uridine <=> ADP + UMP (R00964, EC 2.7.1.48). Catalysed by uridine kinase: NF551_09630.
* Uridine => UMP. GTP + Uridine <=> GDP + UMP (R00968, EC 2.7.1.48). Catalysed by uridine kinase: NF551_09630.
* Uridine => Uracil. Uridine + H2O <=> Uracil + D-Ribose (R01080, EC 3.2.2.3). Catalysed by inosine/uridine nucleosidase: NF551_03180.
* CMP => Cytidine. CMP + H2O <=> Cytidine + Orthophosphate (R00511, EC 3.1.3.5). Catalysed by 5'-nucleotidase: NF551_18910; 5'-nucleotidase: NF551_00840.
* Cytidine => CMP. ATP + Cytidine <=> ADP + CMP (R00513, EC 2.7.1.48). Catalysed by uridine kinase: NF551_09630.
* CMP <=> CDP. ATP + CMP <=> ADP + CDP (R00512, EC 2.7.4.25). Catalysed by CMP/dCMP kinase: cmk (NF551_06500).
* Cytidine => CMP. GTP + Cytidine <=> GDP + CMP (R00517, EC 2.7.1.48). Catalysed by uridine kinase: NF551_09630.
* Cytidine => Uridine. Cytidine + H2O <=> Uridine + Ammonia (R01878, EC 3.5.4.5). Catalysed by cytidine deaminase: NF551_04520.
* dUMP => dUDP. ATP + dUMP <=> ADP + dUDP (R02098, EC 2.7.4.9). Catalysed by dTMP kinase: tmk, NF551_15305.
* dUMP => Deoxyuridine. dUMP + H2O <=> Deoxyuridine + Orthophosphate (R02102, EC 3.1.3.5). Catalysed by 5'-nucleotidase: NF551_18910; 5'-nucleotidase: NF551_00840.
* Deoxyuridine => dUMP. ATP + Deoxyuridine <=> ADP + dUMP (R02099, EC 2.7.1.21). Catalysed by thymidine kinase: NF551_07105.
* dCMP => Deoxycytidine. dCMP + H2O <=> Deoxycytidine + Orthophosphate (R01664, EC 3.1.3.5). Catalysed by 5'-nucleotidase: NF551_18910; 5'-nucleotidase: NF551_00840.
* dCMP <=> dCDP. ATP + dCMP <=> ADP + dCDP (R01665, EC 2.7.4.25). Catalysed by CMP/dCMP kinase: cmk.
* Deoxycytidine => Deoxyuridine. Deoxycytidine + H2O <=> Deoxyuridine + Ammonia (R02485, EC 3.5.4.5). Catalysed by cytidine deaminase: NF551_04520.
* dCTP => dUTP. dCTP + H2O <=> dUTP + Ammonia (R02325, EC 3.5.4.13). Catalysed by dCTP deaminase: dcd (NF551_14295).
* dTMP => Thymidine. dTMP + H2O <=> Thymidine + Orthophosphate (R01569, EC 3.1.3.5). Catalysed by 5'-nucleotidase: NF551_18910; 5'-nucleotidase: NF551_00840.
* Thymidine => dTMP. ATP + Thymidine <=> ADP + dTMP (R01567, EC 2.7.1.21). Catalysed by thymidine kinase: NF551_07105.
* Thymidine <=> Thymine. Thymidine + Orthophosphate <=> Thymine + 2-Deoxy-D-ribose 1-phosphate (R01570, EC 2.4.2.4). Catalysed by thymidine phosphorylase: NF551_04525.
* dTTP => dTMP. dTTP + H2O <=> dTMP + Diphosphate (R11323, EC 3.6.1.-). Catalysed by nucleoside triphosphate pyrophosphatase: NF551_05245.
* Inosine => Hypoxanthine. Inosine + H2O <=> Hypoxanthine + D-Ribose (R01770, EC 3.2.2.2). Catalysed by inosine/uridine nucleosidase: NF551_03180.
* Adenosine <=> Adenine. Adenosine + Orthophosphate <=> Adenine + alpha-D-Ribose 1-phosphate (R01561, EC 2.4.2.1). Catalysed by purine-nucleoside phosphorylase: NF551_05220; purine-nucleoside/S-methyl-5'-thioadenosine phosphorylase / adenosine deaminase: NF551_06790.
* Xanthine => Xanthosine 5'-phosphate. Xanthosine 5'-phosphate + Diphosphate <=> Xanthine + 5-Phospho-alpha-D-ribose 1-diphosphate (R02142, EC 2.4.2.8). Catalysed by hypoxanthine phosphoribosyltransferase: hpt.
* Xanthosine 5'-phosphate => Xanthosine. Xanthosine 5'-phosphate + H2O <=> Xanthosine + Orthophosphate (R02719, EC 3.1.3.5). Catalysed by 5'-nucleotidase: NF551_18910; 5'-nucleotidase: NF551_00840.
* Xanthosine <=> Xanthine. Xanthosine + Orthophosphate <=> Xanthine + alpha-D-Ribose 1-phosphate (R02297, EC 2.4.2.1). Catalysed by purine-nucleoside phosphorylase: NF551_05220.
* UTP => UMP. UTP + H2O <=> UMP + Diphosphate (R00662, EC 3.6.1.-). Catalysed by nucleoside triphosphate pyrophosphatase: NF551_05245.
* CTP => CMP. CTP + H2O <=> CMP + Diphosphate (R00515, EC 3.6.1.-). Catalysed by nucleoside triphosphate pyrophosphatase: NF551_05245.
* XTP => Xanthosine 5'-phosphate. XTP + H2O <=> Xanthosine 5'-phosphate + Diphosphate (R02720, EC 3.6.1.66). Catalysed by XTP/dITP diphosphohydrolase: rdgB (NF551_10985).
* dIDP <=> dITP. ATP + dIDP <=> ADP + dITP (R03530, EC 2.7.4.6). Catalysed by nucleoside-diphosphate kinase: ndk.
* dITP => 2'-Deoxyinosine 5'-phosphate. dITP + H2O <=> 2'-Deoxyinosine 5'-phosphate + Diphosphate (R03531, EC 3.6.1.66). Catalysed by XTP/dITP diphosphohydrolase: rdgB.
* 2'-Deoxyinosine 5'-phosphate => Deoxyinosine. 2'-Deoxyinosine 5'-phosphate + H2O <=> Deoxyinosine + Orthophosphate (R12958, EC 3.1.3.5). Catalysed by 5'-nucleotidase: NF551_18910; 5'-nucleotidase: NF551_00840.
* Deoxyinosine <=> Hypoxanthine. Deoxyinosine + Orthophosphate <=> Hypoxanthine + 2-Deoxy-D-ribose 1-phosphate (R02748, EC 2.4.2.1). Catalysed by purine-nucleoside phosphorylase: NF551_05220.
* IDP <=> ITP. ATP + IDP <=> ADP + ITP (R00722, EC 2.7.4.6). Catalysed by nucleoside-diphosphate kinase: ndk.
* dAMP <=> dADP. ATP + dAMP <=> ADP + dADP (R01547, EC 2.7.4.3). Catalysed by adenylate kinase: NF551_12670.
* dAMP => Deoxyadenosine. dAMP + H2O <=> Deoxyadenosine + Orthophosphate (R02088, EC 3.1.3.5). Catalysed by 5'-nucleotidase: NF551_18910; 5'-nucleotidase: NF551_00840.
* Deoxyadenosine => Deoxyinosine. Deoxyadenosine + H2O <=> Deoxyinosine + Ammonia (R02556, EC 3.5.4.4). Catalysed by adenosine deaminase: NF551_04535.
* Deoxyadenosine <=> Adenine. Deoxyadenosine + Orthophosphate <=> Adenine + 2-Deoxy-D-ribose 1-phosphate (R02557, EC 2.4.2.1). Catalysed by purine-nucleoside phosphorylase: NF551_05220.

Name of this pathway: Nucleotide metabolism - Arthrobacter caoxuetaonis
KEGG pathway acao01232
Class: Pathway map

Modules complete in this genome:
* Adenine ribonucleotide biosynthesis, IMP => ADP,ATP (M00049)
* Guanine ribonucleotide biosynthesis, IMP => GDP,GTP (M00050)
* Pyrimidine ribonucleotide biosynthesis, UMP => UDP/UTP,CDP/CTP (M00052)
* Deoxyribonucleotide biosynthesis, ADP/GDP/CDP/UDP => dATP/dGTP/dCTP/dUTP (M00053)
* Pyrimidine deoxyribonucleotide biosynthesis, UDP => dTTP (M00938)
